AGORA2 Shigella flexneri K 218: Citric acid cycle
Organism: Shigella flexneri K 218
25 reactions and 37 genes.

1. aconitase (half-reaction A, Citrate hydro-lyase) (ACONTa), EC 4.2.1.3
   Citrate ⇌ cis-Aconitate + H2O  (cytosol)
   Genes: SFK218_RS02335 or (SFK218_RS10135 and SFK218_RS10135)
   MetaNetX MNXR443

2. aconitase (half-reaction B, Isocitrate hydro-lyase) (ACONTb), EC 4.2.1.3
   cis-Aconitate + H2O ⇌ Isocitrate  (cytosol)
   Genes: SFK218_RS02335 or (SFK218_RS10135 and SFK218_RS10135)
   MetaNetX MNXR30609

3. isocitrate dehydrogenase NAD irreversible (ICDHxi)
   Isocitrate + NAD+ → 2-Oxoglutarate + CO2 + NADH  (cytosol)

4. 2-oxoglutarate dehydrogenase (r0163c), EC 1.2.4.2
   2-Oxoglutarate + H+ + Thiamine diphosphate → 3-Carboxy-1-hydroxypropyl-ThPP + CO2  (cytosol)
   Genes: 766146.3.461_13.peg or 766146.3.949_12.peg or 766146.3.950_11.peg
   MetaNetX MNXR70375

5. 3-Carboxy-1-hydroxypropyl-ThPP:lipoamide (3CARLPDH), EC 1.2.4.2
   3-Carboxy-1-hydroxypropyl-ThPP + lipoamide ⇌ S-Succinyldihydrolipoamide + Thiamine diphosphate  (cytosol)
   Genes: 766146.3.461_13.peg or 766146.3.949_12.peg or 766146.3.950_11.peg
   MetaNetX MNXR79613

6. Isocitrate Dehydrogenase (NADP) (ICDHy), EC 1.1.1.42
   Isocitrate + NADP+ → 2-Oxoglutarate + CO2 + NADPH  (cytosol)
   Genes: 766146.3.1921_7.peg

7. Isocitrate lyase (ICL), EC 4.1.3.1
   Isocitrate → glyoxylate + Succinate  (cytosol)
   Genes: 766146.3.4509_41.peg or 766146.3.4510_41.peg
   MetaNetX MNXR31733

8. succinate dehydrogenase (SUCD1i)
   FAD + Succinate → FADH2 + Fumarate  (cytosol)
   Genes: SFK218_RS04710 or SFK218_RS04705 or ((SFK218_RS01045 or SFK218_RS04695) and unknown gene and (SFK218_RS04700 or SFK218_RS01050)) or SFK218_RS01035 or SFK218_RS01040

9. fumarate reductase (FRD2), EC 1.3.99.1
   Fumarate + Menaquinol 8 → Menaquinone 8 + Succinate  (cytosol)
   Genes: 766146.3.204_26.peg or 766146.3.205_24.peg
   MetaNetX MNXR26704

10. Malate dehydrogenase (menaquinone 8 as acceptor) (MDH3), EC 1.1.5.4
   L-malate + Menaquinone 8 → Menaquinol 8 + Oxaloacetate  (cytosol)
   Genes: 766146.3.3269_40.peg or 766146.3.3270_40.peg
   MetaNetX MNXR26688

11. Malate Dehydrogenase (MDH), EC 1.1.1.299, 1.1.1.37
   L-malate + NAD+ ⇌ H+ + NADH + Oxaloacetate  (cytosol)
   Genes: 766146.3.4343_38.peg
   Rhea 21435; KEGG R00342; MetaNetX MNXR101439

12. Oxaloacetate synthase, reversible (OAASr), EC 2.3.3.1, 2.3.3.3, 4.1.3.7
   Citrate + CoA + H+ ⇌ Acetyl-CoA + H2O + Oxaloacetate  (cytosol)
   Genes: 766146.3.957.peg
   MetaNetX MNXR1298

13. phosphoenolpyruvate carboxykinase (PPCK), EC 4.1.1.49
   ATP + Oxaloacetate → ADP + CO2 + Phosphoenolpyruvate  (cytosol)
   Genes: SFK218_RS26390

14. succinate dehydrogenase (irreversible) (menaquinone8) (SUCDimq)
   Menaquinone 8 + Succinate → Fumarate + Menaquinol 8  (cytosol)
   Genes: 766146.3.207_27.peg or 766146.3.954_33.peg or 766146.3.955_29.peg

15. fumarate reductase (FRD3), EC 1.3.99.1
   2-Demethylmenaquinol 8 + Fumarate → 2-Demethylmenaquinone 8 + Succinate  (cytosol)
   Genes: 766146.3.204_26.peg or 766146.3.205_24.peg
   MetaNetX MNXR69006

16. succinate dehydrogenase (irreversible) (SUCDi), EC 1.3.5.2
   Ubiquinone-8 + Succinate → Fumarate + Ubiquinol-8  (cytosol)
   Genes: 766146.3.207_27.peg or 766146.3.954_33.peg or 766146.3.955_29.peg
   MetaNetX MNXR69008

17. fumarate reductase (FRD7), EC 1.3.99.1
   Fumarate + Ubiquinol-8 → Ubiquinone-8 + Succinate  (cytosol)

18. succinyl-CoA synthetase (ADP-forming) (SUCOAS), EC 6.2.1.5
   ATP + CoA + Succinate ⇌ ADP + phosphate + Succinyl-CoA  (cytosol)
   Genes: 766146.3.947_20.peg or 766146.3.948_21.peg
   MetaNetX MNXR4958

19. succinyl-CoA:enzyme N6-(dihydrolipoyl)lysine S-succinyltransferase, irreversible (r0556ci)
   dihydrolipoamide + Succinyl-CoA → S-Succinyldihydrolipoamide + CoA  (cytosol)
   Genes: 766146.3.461_13.peg or 766146.3.949_12.peg or 766146.3.950_11.peg

20. Fumarase (FUM), EC 4.2.1.2
   Fumarate + H2O ⇌ L-malate  (cytosol)
   Genes: 766146.3.188_36.peg or 766146.3.2588_36.peg or 766146.3.2589_34.peg or 766146.3.4480_35.peg
   Rhea 12463; KEGG R01082; MetaNetX MNXR99705

21. (S)-Malate:FAD oxidoreductase, irreversible (MALFADOi)
   FAD + L-malate → FADH2 + Oxaloacetate  (cytosol)
   Genes: SFK218_RS16165

22. Malate dehydrogenase (ubiquinone 8 as acceptor) (MDH2), EC 1.1.5.4
   L-malate + Ubiquinone-8 → Oxaloacetate + Ubiquinol-8  (cytosol)
   Genes: 766146.3.3269_40.peg or 766146.3.3270_40.peg
   MetaNetX MNXR69427

23. malic enzyme (NAD) (ME1), EC 1.1.1.38
   L-malate + NAD+ → CO2 + NADH + Pyruvate  (cytosol)
   Genes: SFK218_RS13380
   MetaNetX MNXR3470

24. Citrate Lyase (CITL), EC 4.1.3.6
   Citrate → Acetate + Oxaloacetate  (cytosol)
   Genes: SFK218_RS04445 or SFK218_RS04440 or SFK218_RS04450
   Rhea 10763; KEGG R00362; MetaNetX MNXR96731

25. succinate dehyrdogenase (SUCD4), EC 1.3.99.1
   FADH2 + Ubiquinone-8 ⇌ FAD + Ubiquinol-8  (cytosol)
   Genes: ((SFK218_RS01045 or SFK218_RS04695) and (SFK218_RS04700 or SFK218_RS01050)) or SFK218_RS04710 or SFK218_RS04705
   MetaNetX MNXR84240